One subsystem of EMBL GEMs Colwellia psychrerythraea GAB14E, a genome-scale metabolic model of Colwellia psychrerythraea GAB14E: 3 reactions and 3 genes.
The model file names no subsystems; reactions are grouped by the subsystem or pathway that their identifiers have in BiGG, VMH, KEGG or MetaCyc, so a group may be only a fragment of its pathway.

- D-Glyceraldehyde + H+ + NADPH → Glycerol + NADP+ in the cytosol. Alcohol dehydrogenase  glycerol  NADP (EC 1.1.1.72), encoded by WP_033083551.1.
- ATP + Dihydroxyacetone → ADP + Dihydroxyacetone phosphate + H+ in the cytosol. Dihydroxyacetone kinase (EC 2.7.1.29), no gene assigned.
- D-Glyceraldehyde + H2O + NAD+ → (R)-Glycerate + 2 H+ + NADH in the cytosol. D-Glyceraldehyde dehydrogenase (EC 1.2.1.3), encoded by WP_033080814.1 or WP_033081610.1.

Subsystem: Glycerolipid metabolism